Reactions with no subsystem in an organism or community that the file does not name (part 202 of 453)
Subsystem of ATLASmodel_new (apachecolab/GEM-Generation-Pipeline), a genome-scale metabolic model of an organism or community that the file does not name. It holds 133845 reactions.

52502. R40438
   AMP + 1-O-Acetyllycorine <=> Acetyl adenylate + Lycorine

52503. R40440
   AMP + alpha-Terpinyl acetate <=> Acetyl adenylate + (R)-(+)-alpha-Terpineol

52504. R40441
   AMP + Phenethyl acetate <=> Phenylethyl alcohol + Acetyl adenylate

52505. R127136
   H2O + Phenethyl acetate <=> Acetate + Phenylethyl alcohol

52506. R117881
   Acetate + [Dihydrolipoyllysine-residue succinyltransferase] S-glutaryldihydrolipoyllysine <=> Glutarate + [Dihydrolipoyllysine-residue acetyltransferase] S-acetyldihydrolipoyllysine

52507. R42063
   [Dihydrolipoyllysine-residue acetyltransferase] S-acetyldihydrolipoyllysine + GDP-4-amino-4,6-dideoxy-alpha-D-mannose <=> Dihydrolipoylprotein + GDP-4-acetamido-4,6-dideoxy-alpha-D-mannose

52508. R41660
   S-Acetyldihydrolipoamide + GDP-4-amino-4,6-dideoxy-alpha-D-mannose <=> Dihydrolipoamide + GDP-4-acetamido-4,6-dideoxy-alpha-D-mannose

52509. R80978
   Thymidine + GDP-4-acetamido-4,6-dideoxy-alpha-D-mannose <=> Guanosine + dTDP-4-acetamido-4,6-dideoxy-D-glucose

52510. R62489
   ATP + GDP <=> Guanosine + Adenosine 5'-pentaphosphate

52511. R61597
   trans,trans-Farnesyl diphosphate + Adenosine 5'-pentaphosphate <=> Farnesyl triphosphate + Adenosine tetraphosphate

52512. R61505
   dGMP + Farnesyl triphosphate <=> dGDP + trans,trans-Farnesyl diphosphate

52513. R61426
   dGTP + Thiamin monophosphate <=> Thiamin diphosphate + dGDP

52514. R61427
   dGTP + D-Ribose 5-diphosphate <=> dGDP + Ribose triphosphate

52515. R61281
   GMP + Ribose triphosphate <=> GDP + D-Ribose 5-diphosphate

52516. R61191
   D-Ribose 5-phosphate + Inosine 5'-tetraphosphate <=> ITP + D-Ribose 5-diphosphate

52517. R61294
   GMP + Inosine 5'-tetraphosphate <=> GDP + ITP

52518. R61395
   dCMP + Inosine 5'-tetraphosphate <=> ITP + dCDP

52519. R61335
   Nucleoside triphosphate + dCDP <=> NDP + dCTP

52520. R61337
   Nucleoside triphosphate + 2-Deoxy-D-ribose 1-phosphate <=> NDP + D-Ribose 1-diphosphate

52521. R61342
   Nucleoside triphosphate + dCMP <=> NDP + dCDP

52522. R61343
   Nucleoside triphosphate + all-trans-Undecaprenyl phosphate <=> NDP + di-trans,poly-cis-Undecaprenyl diphosphate

52523. R45725
   di-trans,poly-cis-Undecaprenyl diphosphate + Betanin <=> alpha-D-Galactosyl-diphosphoundecaprenol + Betanidin

52524. R45726
   alpha-D-Galactosyl-diphosphoundecaprenol + Betanin <=> di-trans,poly-cis-Undecaprenyl diphosphate + Bougainvillein-r-I

52525. R45727
   di-trans,poly-cis-Undecaprenyl diphosphate + Gomphrenin-I <=> alpha-D-Galactosyl-diphosphoundecaprenol + Betanidin

52526. R45728
   di-trans,poly-cis-Undecaprenyl diphosphate + Chrysanthemin <=> alpha-D-Galactosyl-diphosphoundecaprenol + Cyanidin

52527. R45730
   di-trans,poly-cis-Undecaprenyl diphosphate + Pelargonin <=> alpha-D-Galactosyl-diphosphoundecaprenol + Pelargonidin 3-O-glucoside

52528. R45731
   alpha-D-Galactosyl-diphosphoundecaprenol + Proscillaridin <=> di-trans,poly-cis-Undecaprenyl diphosphate + Scillaren A

52529. R45732
   alpha-D-Galactosyl-diphosphoundecaprenol + k-Strophanthin-beta <=> di-trans,poly-cis-Undecaprenyl diphosphate + k-Strophanthoside

52530. R45734
   alpha-D-Galactosyl-diphosphoundecaprenol + Hecogenin <=> di-trans,poly-cis-Undecaprenyl diphosphate + Agavoside A

52531. R45735
   alpha-D-Galactosyl-diphosphoundecaprenol + Yamogenin 3-O-neohesperidoside <=> di-trans,poly-cis-Undecaprenyl diphosphate + Gracillin

52532. R45736
   alpha-D-Galactosyl-diphosphoundecaprenol + Carnosifloside I <=> di-trans,poly-cis-Undecaprenyl diphosphate + Carnosifloside III

52533. R45737
   alpha-D-Galactosyl-diphosphoundecaprenol + Ginsenoside F1 <=> di-trans,poly-cis-Undecaprenyl diphosphate + Ginsenoside Rg1

52534. R45738
   alpha-D-Galactosyl-diphosphoundecaprenol + Yamogenin 3-O-neohesperidoside <=> di-trans,poly-cis-Undecaprenyl diphosphate + Deltonin

52535. R45739
   di-trans,poly-cis-Undecaprenyl diphosphate + Protodioscin <=> alpha-D-Galactosyl-diphosphoundecaprenol + 26-Deglucoprotodioscin

52536. R44674
   dTDP + Protodioscin <=> dTDP-glucose + 26-Deglucoprotodioscin

52537. R65577
   D-Glucose + Protodioscin <=> Isomaltose + 26-Deglucoprotodioscin

52538. R70566
   Sucrose + Protodioscin <=> 6F-alpha-D-Galactosylsucrose + 26-Deglucoprotodioscin

52539. R70567
   Sucrose + Protodioscin <=> Raffinose + 26-Deglucoprotodioscin

52540. R71156
   sn-Glycerol 3-phosphate + Protodioscin <=> alpha-D-Galactosyl-(1,1')-sn-glycerol 3-phosphate + 26-Deglucoprotodioscin

52541. R71645
   D-Fructose + Protodioscin <=> Palatinose + 26-Deglucoprotodioscin

52542. R71235
   D-Fructose + Spinosin <=> Palatinose + Swertisin

52543. R43472
   GDP-mannose + Genkwanin <=> GDP + Swertisin

52544. R69922
   Sucrose + Spinosin <=> 6F-alpha-D-Galactosylsucrose + Swertisin

52545. R69923
   Sucrose + Spinosin <=> Raffinose + Swertisin

52546. R71007
   sn-Glycerol 3-phosphate + Spinosin <=> alpha-D-Galactosyl-(1,1')-sn-glycerol 3-phosphate + Swertisin

52547. R74242
   Glycerol + Spinosin <=> 3-beta-D-Galactosyl-sn-glycerol + Swertisin

52548. R76640
   Diacylglycerol + Spinosin <=> 1,2-Diacyl-3-beta-D-galactosyl-sn-glycerol + Swertisin

52549. R78420
   Cellobiose + Spinosin <=> Galactomannan + Swertisin

52550. R78421
   Cellobiose + Spinosin <=> Panose + Swertisin

52551. R79213
   N-Acylsphingosine + Spinosin <=> beta-D-Glucosyl-(1<->1)-ceramide + Swertisin

52552. R78526
   Cellobiose + beta-D-Glucosyl-(1<->1)-ceramide <=> N-Acylsphingosine + Panose

52553. R68129
   FMN + N-Acylsphingosine <=> Riboflavin + Ceramide 1-phosphate

52554. R68424
   L-Serine + Ceramide 1-phosphate <=> N-Acylsphingosine + O-Phospho-L-serine

52555. R68509
   L-Serine + Ceramide phosphoethanolamine <=> N-Acylsphingosine + L-Serine-phosphoethanolamine

52556. R68806
   Thiamin diphosphate + Ceramide 1-phosphate <=> N-Acylsphingosine + Thiamin triphosphate

52557. R69029
   Ascorbate + Ceramide 1-phosphate <=> N-Acylsphingosine + L-Ascorbate 6-phosphate

52558. R60025
   ATP + Ascorbate <=> ADP + L-Ascorbate 6-phosphate

52559. R62422
   ATP + L-Ascorbate 6-phosphate <=> Ascorbate + Adenosine tetraphosphate

52560. R61641
   dCTP + Adenosine tetraphosphate <=> dCDP + Adenosine 5'-pentaphosphate

52561. R61719
   Deoxyribonucleotide + Adenosine 5'-pentaphosphate <=> ATP + Deoxynucleoside triphosphate

52562. R61385
   dCMP + Deoxynucleoside triphosphate <=> dCDP + Deoxynucleoside diphosphate

52563. R61438
   dGTP + Deoxynucleoside diphosphate <=> dGDP + Deoxynucleoside triphosphate

52564. R61429
   dGTP + D-Ribose 1,5-bisphosphate <=> 5-Phospho-alpha-D-ribose 1-diphosphate + dGDP

52565. R61021
   UTP + D-Ribose 1,5-bisphosphate <=> UDP + 5-Phospho-alpha-D-ribose 1-diphosphate

52566. R61358
   Nucleoside triphosphate + D-Ribose 1,5-bisphosphate <=> 5-Phospho-alpha-D-ribose 1-diphosphate + NDP

52567. R61634
   dCTP + D-Ribose 1,5-bisphosphate <=> 5-Phospho-alpha-D-ribose 1-diphosphate + dCDP

52568. R61664
   dTTP + D-Ribose 1,5-bisphosphate <=> 5-Phospho-alpha-D-ribose 1-diphosphate + dTDP

52569. R61794
   Deoxynucleoside triphosphate + D-Ribose 1,5-bisphosphate <=> 5-Phospho-alpha-D-ribose 1-diphosphate + Deoxynucleoside diphosphate

52570. R61905
   D-Ribose 1,5-bisphosphate + 6-Mercaptopurine ribonucleoside triphosphate <=> 5-Phospho-alpha-D-ribose 1-diphosphate + 6-Mercaptopurine ribonucleoside 5'-diphosphate

52571. R61906
   D-Ribose 1,5-bisphosphate + Isopentenyladenosine-5'-triphosphate <=> 5-Phospho-alpha-D-ribose 1-diphosphate + Isopentenyladenosine-5'-diphosphate

52572. R61907
   D-Ribose 1,5-bisphosphate + trans-Zeatin riboside triphosphate <=> 5-Phospho-alpha-D-ribose 1-diphosphate + trans-Zeatin riboside diphosphate

52573. R61909
   D-Ribose 1,5-bisphosphate + Adenosine 5'-pentaphosphate <=> 5-Phospho-alpha-D-ribose 1-diphosphate + Adenosine tetraphosphate

52574. R61910
   D-Ribose 1,5-bisphosphate + 5'-Triphospho-[mRNA] <=> 5-Phospho-alpha-D-ribose 1-diphosphate + (5')ppPur-mRNA

52575. R61911
   D-Ribose 1,5-bisphosphate + Ribose triphosphate <=> 5-Phospho-alpha-D-ribose 1-diphosphate + D-Ribose 5-diphosphate

52576. R61913
   D-Ribose 1,5-bisphosphate + dXTP <=> 5-Phospho-alpha-D-ribose 1-diphosphate + dXDP

52577. R61914
   D-Ribose 1,5-bisphosphate + Thiamin triphosphate <=> Thiamin diphosphate + 5-Phospho-alpha-D-ribose 1-diphosphate

52578. R61915
   D-Ribose 1,5-bisphosphate + Farnesyl triphosphate <=> 5-Phospho-alpha-D-ribose 1-diphosphate + trans,trans-Farnesyl diphosphate

52579. R61916
   D-Ribose 1,5-bisphosphate + Inosine 5'-tetraphosphate <=> ITP + 5-Phospho-alpha-D-ribose 1-diphosphate

52580. R61917
   D-Ribose 1,5-bisphosphate + Adenosine tetraphosphate <=> ATP + 5-Phospho-alpha-D-ribose 1-diphosphate

52581. R61919
   D-Ribose 1,5-bisphosphate + 2'-Deoxy-5-hydroxymethylcytidine-5'-triphosphate <=> 5-Phospho-alpha-D-ribose 1-diphosphate + 2'-Deoxy-5-hydroxymethylcytidine-5'-diphosphate

52582. R62475
   ATP + 5-Phospho-alpha-D-ribose 1-diphosphate <=> D-Ribose 5-phosphate + Adenosine 5'-pentaphosphate

52583. R61196
   D-Ribose 5-phosphate + 2'-Deoxy-5-hydroxymethylcytidine-5'-triphosphate <=> D-Ribose 5-diphosphate + 2'-Deoxy-5-hydroxymethylcytidine-5'-diphosphate

52584. R60755
   UTP + 2'-Deoxy-5-hydroxymethylcytidine-5'-diphosphate <=> UDP + 2'-Deoxy-5-hydroxymethylcytidine-5'-triphosphate

52585. R60565
   ATP + 5-Hydroxymethyldeoxycytidylate <=> AMP + 2'-Deoxy-5-hydroxymethylcytidine-5'-triphosphate

52586. R60785
   AMP + 2'-Deoxy-5-hydroxymethylcytidine-5'-triphosphate <=> ADP + 2'-Deoxy-5-hydroxymethylcytidine-5'-diphosphate

52587. R60810
   GTP + 2'-Deoxy-5-hydroxymethylcytidine-5'-diphosphate <=> GDP + 2'-Deoxy-5-hydroxymethylcytidine-5'-triphosphate

52588. R61144
   UMP + 2'-Deoxy-5-hydroxymethylcytidine-5'-triphosphate <=> UDP + 2'-Deoxy-5-hydroxymethylcytidine-5'-diphosphate

52589. R60844
   GTP + 5-Hydroxymethyldeoxycytidylate <=> GDP + 2'-Deoxy-5-hydroxymethylcytidine-5'-diphosphate

52590. R61027
   UTP + 5-Hydroxymethyldeoxycytidylate <=> UDP + 2'-Deoxy-5-hydroxymethylcytidine-5'-diphosphate

52591. R61167
   Dolichyl phosphate + 2'-Deoxy-5-hydroxymethylcytidine-5'-triphosphate <=> Dolichyl diphosphate + 2'-Deoxy-5-hydroxymethylcytidine-5'-diphosphate

52592. R62761
   NADPH + Dolichyl phosphate <=> NADH|DPNH|Reducednicotinamide adenine dinucleotide| + Dolichyl diphosphate

52593. R62725
   NADPH + Isopentenyl adenosine <=> NADH|DPNH|Reducednicotinamide adenine dinucleotide| + N6-(delta2-Isopentenyl)-adenosine 5'-monophosphate

52594. R62003
   dITP + N6-(delta2-Isopentenyl)-adenosine 5'-monophosphate <=> dIDP + Isopentenyladenosine-5'-diphosphate

52595. R61983
   dIDP + 6-Mercaptopurine ribonucleoside triphosphate <=> dITP + 6-Mercaptopurine ribonucleoside 5'-diphosphate

52596. R61984
   dITP + Isopentenyladenosine-5'-diphosphate <=> dIDP + Isopentenyladenosine-5'-triphosphate

52597. R61985
   dIDP + trans-Zeatin riboside triphosphate <=> dITP + trans-Zeatin riboside diphosphate

52598. R61986
   dIDP + 8-Oxo-dGTP <=> dITP + 8-Oxo-dGDP

52599. R61987
   dIDP + Adenosine 5'-pentaphosphate <=> dITP + Adenosine tetraphosphate

52600. R61988
   dIDP + 5'-Triphospho-[mRNA] <=> dITP + (5')ppPur-mRNA

52601. R61989
   dIDP + dXTP <=> dITP + dXDP

52602. R61990
   dITP + 2'-Deoxy-5-hydroxymethylcytidine-5'-diphosphate <=> dIDP + 2'-Deoxy-5-hydroxymethylcytidine-5'-triphosphate

52603. R61991
   dITP + trans-Zeatin riboside monophosphate <=> dIDP + trans-Zeatin riboside diphosphate

52604. R61992
   dITP + trans,trans-Farnesyl phosphate <=> trans,trans-Farnesyl diphosphate + dIDP

52605. R61993
   dITP + 8-Oxo-dGMP <=> dIDP + 8-Oxo-dGDP

52606. R61995
   dITP + Phytyl phosphate <=> dIDP + Phytyl diphosphate

52607. R61996
   dITP + 4-Amino-2-methyl-5-phosphomethylpyrimidine <=> dIDP + 2-Methyl-4-amino-5-hydroxymethylpyrimidine diphosphate

52608. R61997
   dITP + 5'-Phosphodinucleotide <=> dIDP + Oligonucleotide 5'-diphosphate

52609. R61998
   dITP + Decaprenol phosphate <=> dIDP + di-trans,poly-cis-Decaprenyl diphosphate

52610. R61999
   dITP + Deoxy-5-methylcytidylate <=> dIDP + 5-Methyldeoxycytidine diphosphate

52611. R62000
   dITP + 5-Hydroxymethyldeoxycytidylate <=> dIDP + 2'-Deoxy-5-hydroxymethylcytidine-5'-diphosphate

52612. R62002
   dITP + 6-Thioinosine-5'-monophosphate <=> dIDP + 6-Mercaptopurine ribonucleoside 5'-diphosphate

52613. R62004
   dITP + 2'-Deoxyinosine 5'-phosphate <=> 2 dIDP

52614. R62005
   dITP + 1-Diphosinositol pentakisphosphate <=> dIDP + 1D-myo-Inositol 1,5-bis(diphosphate) 2,3,4,6-tetrakisphosphate

52615. R62027
   dXTP + 2'-Deoxyinosine 5'-phosphate <=> dIDP + dXDP

52616. R62060
   Ribose triphosphate + 2'-Deoxyinosine 5'-phosphate <=> D-Ribose 5-diphosphate + dIDP

52617. R62088
   Thiamin triphosphate + 2'-Deoxyinosine 5'-phosphate <=> Thiamin diphosphate + dIDP

52618. R62103
   Farnesyl triphosphate + 2'-Deoxyinosine 5'-phosphate <=> trans,trans-Farnesyl diphosphate + dIDP

52619. R62130
   Adenosine tetraphosphate + 2'-Deoxyinosine 5'-phosphate <=> ATP + dIDP

52620. R62170
   Inosine 5'-tetraphosphate + 2'-Deoxyinosine 5'-phosphate <=> ITP + dIDP

52621. R62207
   Guanosine 3'-diphosphate 5'-triphosphate + 2'-Deoxyinosine 5'-phosphate <=> Guanosine 3',5'-bis(diphosphate) + dIDP

52622. R61967
   Guanosine 3',5'-bis(diphosphate) + 5'-Triphospho-[mRNA] <=> (5')ppPur-mRNA + Guanosine 3'-diphosphate 5'-triphosphate

52623. R61598
   trans,trans-Farnesyl diphosphate + 5'-Triphospho-[mRNA] <=> (5')ppPur-mRNA + Farnesyl triphosphate

52624. R61639
   dCTP + (5')ppPur-mRNA <=> dCDP + 5'-Triphospho-[mRNA]

52625. R61721
   Deoxyribonucleotide + 5'-Triphospho-[mRNA] <=> (5')ppPur-mRNA + Deoxynucleoside diphosphate

52626. R61763
   2-Deoxy-D-ribose 1-phosphate + 5'-Triphospho-[mRNA] <=> (5')ppPur-mRNA + D-Ribose 1-diphosphate

52627. R61799
   Deoxynucleoside triphosphate + (5')ppPur-mRNA <=> Deoxynucleoside diphosphate + 5'-Triphospho-[mRNA]

52628. R61849
   Polyprenyl phosphate + 5'-Triphospho-[mRNA] <=> Geranyl diphosphate + (5')ppPur-mRNA

52629. R61865
   Thiamin monophosphate + 5'-Triphospho-[mRNA] <=> Thiamin diphosphate + (5')ppPur-mRNA

52630. R61881
   D-Ribose 5-diphosphate + 5'-Triphospho-[mRNA] <=> (5')ppPur-mRNA + Ribose triphosphate

52631. R61926
   Orthophosphoric monoester + 5'-Triphospho-[mRNA] <=> (5')ppPur-mRNA + Monoterpenyl diphosphate

52632. R61952
   Phytic acid + 5'-Triphospho-[mRNA] <=> (5')ppPur-mRNA + 1-Diphosinositol pentakisphosphate

52633. R62012
   dXDP + 5'-Triphospho-[mRNA] <=> dXTP + (5')ppPur-mRNA

52634. R61852
   Polyprenyl phosphate + dXTP <=> Geranyl diphosphate + dXDP

52635. R61868
   Thiamin monophosphate + dXTP <=> Thiamin diphosphate + dXDP

52636. R61883
   D-Ribose 5-diphosphate + dXTP <=> dXDP + Ribose triphosphate

52637. R61929
   Orthophosphoric monoester + dXTP <=> dXDP + Monoterpenyl diphosphate

52638. R61955
   Phytic acid + dXTP <=> dXDP + 1-Diphosinositol pentakisphosphate

52639. R61969
   dXDP + Guanosine 3'-diphosphate 5'-triphosphate <=> Guanosine 3',5'-bis(diphosphate) + dXTP

52640. R61970
   Guanosine 3'-diphosphate 5'-triphosphate + 2'-Deoxy-5-hydroxymethylcytidine-5'-diphosphate <=> Guanosine 3',5'-bis(diphosphate) + 2'-Deoxy-5-hydroxymethylcytidine-5'-triphosphate

52641. R62073
   Decaprenol phosphate + Guanosine 3'-diphosphate 5'-triphosphate <=> Guanosine 3',5'-bis(diphosphate) + di-trans,poly-cis-Decaprenyl diphosphate

52642. R62114
   5'-Phosphodinucleotide + Guanosine 3'-diphosphate 5'-triphosphate <=> Guanosine 3',5'-bis(diphosphate) + Oligonucleotide 5'-diphosphate

52643. R62147
   Deoxy-5-methylcytidylate + Guanosine 3'-diphosphate 5'-triphosphate <=> Guanosine 3',5'-bis(diphosphate) + 5-Methyldeoxycytidine diphosphate

52644. R62183
   5-Hydroxymethyldeoxycytidylate + Guanosine 3'-diphosphate 5'-triphosphate <=> Guanosine 3',5'-bis(diphosphate) + 2'-Deoxy-5-hydroxymethylcytidine-5'-diphosphate

52645. R62191
   7-Methylguanosine 5'-phosphate + Guanosine 3'-diphosphate 5'-triphosphate <=> Guanosine 3',5'-bis(diphosphate) + N7-Methylguanosine 5'-diphosphate

52646. R62199
   Guanosine 3'-diphosphate 5'-triphosphate + trans-Zeatin riboside monophosphate <=> Guanosine 3',5'-bis(diphosphate) + trans-Zeatin riboside diphosphate

52647. R62200
   Guanosine 3'-diphosphate 5'-triphosphate + trans,trans-Farnesyl phosphate <=> trans,trans-Farnesyl diphosphate + Guanosine 3',5'-bis(diphosphate)

52648. R62201
   Guanosine 3'-diphosphate 5'-triphosphate + 8-Oxo-dGMP <=> Guanosine 3',5'-bis(diphosphate) + 8-Oxo-dGDP

52649. R62202
   Guanosine 3'-diphosphate 5'-triphosphate + Isopentenyl phosphate <=> Isopentenyl diphosphate + Guanosine 3',5'-bis(diphosphate)

52650. R62203
   Guanosine 3'-diphosphate 5'-triphosphate + Phytyl phosphate <=> Guanosine 3',5'-bis(diphosphate) + Phytyl diphosphate

52651. R62204
   Guanosine 3'-diphosphate 5'-triphosphate + 4-Amino-2-methyl-5-phosphomethylpyrimidine <=> Guanosine 3',5'-bis(diphosphate) + 2-Methyl-4-amino-5-hydroxymethylpyrimidine diphosphate

52652. R62205
   Guanosine 3'-diphosphate 5'-triphosphate + 6-Thioinosine-5'-monophosphate <=> Guanosine 3',5'-bis(diphosphate) + 6-Mercaptopurine ribonucleoside 5'-diphosphate

52653. R62206
   Guanosine 3'-diphosphate 5'-triphosphate + N6-(delta2-Isopentenyl)-adenosine 5'-monophosphate <=> Guanosine 3',5'-bis(diphosphate) + Isopentenyladenosine-5'-diphosphate

52654. R62208
   Guanosine 3'-diphosphate 5'-triphosphate + 1-Diphosinositol pentakisphosphate <=> Guanosine 3',5'-bis(diphosphate) + 1D-myo-Inositol 1,5-bis(diphosphate) 2,3,4,6-tetrakisphosphate

52655. R62360
   ATP + GDP <=> AMP + Guanosine 3',5'-bis(diphosphate)

52656. R62520
   ATP + Guanosine 3',5'-bis(diphosphate) <=> GDP + Adenosine 5'-pentaphosphate

52657. R61720
   Deoxyribonucleotide + Adenosine 5'-pentaphosphate <=> Adenosine tetraphosphate + Deoxynucleoside diphosphate

52658. R61731
   Deoxyribonucleotide + Adenosine tetraphosphate <=> ATP + Deoxynucleoside diphosphate

52659. R61455
   all-trans-Undecaprenyl phosphate + Deoxynucleoside triphosphate <=> Deoxynucleoside diphosphate + di-trans,poly-cis-Undecaprenyl diphosphate

52660. R61498
   dGMP + Deoxynucleoside triphosphate <=> dGDP + Deoxynucleoside diphosphate

52661. R61519
   dTDP + Deoxynucleoside triphosphate <=> dTTP + Deoxynucleoside diphosphate

52662. R61536
   dTMP + Deoxynucleoside triphosphate <=> dTDP + Deoxynucleoside diphosphate

52663. R61601
   trans,trans-Farnesyl diphosphate + Deoxynucleoside triphosphate <=> Farnesyl triphosphate + Deoxynucleoside diphosphate

52664. R61524
   dTDP + Farnesyl triphosphate <=> trans,trans-Farnesyl diphosphate + dTTP

52665. R61543
   dTMP + Farnesyl triphosphate <=> dTDP + trans,trans-Farnesyl diphosphate

52666. R44608
   dTDP + Biochanin A-beta-D-glucoside <=> Biochanin A + dTDP-glucose

52667. R43688
   GDP-mannose + Biochanin A <=> GDP + Biochanin A-beta-D-glucoside

52668. R127174
   H2O + Biochanin A 7-O-(6-O-malonyl-beta-D-glucoside) <=> Malonate + Biochanin A-beta-D-glucoside

52669. R118195
   Malonate + 2-Methylbutanoyl-CoA <=> Malonyl-CoA + 2-Methylbutyrate

52670. R117956
   Succinyl-CoA + 2-Methylbutyrate <=> Succinate + 2-Methylbutanoyl-CoA

52671. R117915
   Succinyl-CoA + L-beta-Phenylalanine <=> Succinate + beta-Phenylalanoyl-CoA

52672. R48490
   Amino acid + Benzoyl acetyl-CoA <=> 2-Oxo acid + beta-Phenylalanoyl-CoA

52673. R48778
   6-Amino-2-oxohexanoate + beta-Phenylalanoyl-CoA <=> L-Lysine + Benzoyl acetyl-CoA

52674. R48697
   L-Lysine + L-2-Amino-6-oxoheptanedioate <=> LL-2,6-Diaminoheptanedioate + L-2-Aminoadipate 6-semialdehyde

52675. R48705
   L-Lysine + S-(4-Bromophenyl)-mercaptopyruvate <=> S-(4-Bromophenyl)-L-cysteine + L-2-Aminoadipate 6-semialdehyde

52676. R48169
   L-Aspartate + S-(4-Bromophenyl)-mercaptopyruvate <=> Oxaloacetate + S-(4-Bromophenyl)-L-cysteine

52677. R48304
   Glyoxylate + S-(4-Bromophenyl)-L-cysteine <=> Glycine + S-(4-Bromophenyl)-mercaptopyruvate

52678. R48704
   L-Lysine + S-(4-Bromophenyl)-mercaptopyruvate <=> 6-Amino-2-oxohexanoate + S-(4-Bromophenyl)-L-cysteine

52679. R48708
   L-Lysine + 3,5-Dinitro-4-hydroxyphenylpyruvate <=> 3,5-Dinitro-L-tyrosine + 6-Amino-2-oxohexanoate

52680. R48709
   L-Lysine + 3,5-Dinitro-4-hydroxyphenylpyruvate <=> 3,5-Dinitro-L-tyrosine + L-2-Aminoadipate 6-semialdehyde

52681. R48899
   L-Arginine + 3,5-Dinitro-4-hydroxyphenylpyruvate <=> 3,5-Dinitro-L-tyrosine + 5-Guanidino-2-oxopentanoate

52682. R49044
   L-Glutamine + 3,5-Dinitro-4-hydroxyphenylpyruvate <=> 2-Oxoglutaramate + 3,5-Dinitro-L-tyrosine

52683. R49188
   L-Serine + 3,5-Dinitro-4-hydroxyphenylpyruvate <=> Hydroxypyruvate + 3,5-Dinitro-L-tyrosine

52684. R49146
   Hydroxypyruvate + 7,8-Diaminononanoate <=> L-Serine + 8-Amino-7-oxononanoate

52685. R49149
   L-Ornithine + Hydroxypyruvate <=> L-Serine + 5-Amino-2-oxopentanoic acid

52686. R49155
   Hydroxypyruvate + 3,5-Diiodo-L-tyrosine <=> L-Serine + 3,5-Diiodo-4-hydroxyphenylpyruvate

52687. R49011
   2-Oxoglutaramate + 3,5-Diiodo-L-tyrosine <=> L-Glutamine + 3,5-Diiodo-4-hydroxyphenylpyruvate

52688. R49303
   Aldehyde + 3,5-Diiodo-L-tyrosine <=> Primary amine + 3,5-Diiodo-4-hydroxyphenylpyruvate

52689. R49443
   L-Methionine + 3,5-Diiodo-4-hydroxyphenylpyruvate <=> 3,5-Diiodo-L-tyrosine + 4-Methylthio-2-oxobutanoic acid

52690. R49424
   L-Methionine + (S)-3-Methyl-2-oxopentanoic acid <=> L-Isoleucine + 4-Methylthio-2-oxobutanoic acid

52691. R49425
   4-Methylthio-2-oxobutanoic acid + Vanillylamine <=> L-Methionine + 4-Hydroxy-3-methoxy-benzaldehyde

52692. R49615
   5-Amino-2-oxopentanoic acid + Vanillylamine <=> L-Ornithine + 4-Hydroxy-3-methoxy-benzaldehyde

52693. R49846
   Indolepyruvate + Vanillylamine <=> L-Tryptophan + 4-Hydroxy-3-methoxy-benzaldehyde

52694. R49984
   Phenylpyruvate + Vanillylamine <=> L-Phenylalanine + 4-Hydroxy-3-methoxy-benzaldehyde

52695. R50122
   3-(4-Hydroxyphenyl)pyruvate + Vanillylamine <=> L-Tyrosine + 4-Hydroxy-3-methoxy-benzaldehyde

52696. R50215
   Acetaldehyde + Vanillylamine <=> 4-Hydroxy-3-methoxy-benzaldehyde + Ethylamine

52697. R50397
   Mercaptopyruvate + Vanillylamine <=> L-Cysteine + 4-Hydroxy-3-methoxy-benzaldehyde

52698. R50931
   4-Aminobutyraldehyde + Vanillylamine <=> Putrescine + 4-Hydroxy-3-methoxy-benzaldehyde

52699. R50894
   Putrescine + Hydroxypyruvaldehyde phosphate <=> 4-Aminobutyraldehyde + 3-Amino-2-oxopropyl phosphate

52700. R50897
   Putrescine + Pyruvophenone <=> 4-Aminobutyraldehyde + D-Cathinone

52701. R50903
   Putrescine + 6'-Dehydro-6'-oxoparomamine <=> 4-Aminobutyraldehyde + Neamine

52702. R51084
   3-Methyl-2-oxobutanoic acid + Neamine <=> L-Valine + 6'-Dehydro-6'-oxoparomamine

52703. R51167
   Neamine + 2-Oxosuccinamate <=> L-Asparagine + 6'-Dehydro-6'-oxoparomamine

52704. R51305
   Agmatine + 6'-Dehydro-6'-oxoparomamine <=> Neamine + 4-Guanidinobutanal

52705. R51433
   Ethanolamine + 6'-Dehydro-6'-oxoparomamine <=> Glycolaldehyde + Neamine

52706. R51606
   Benzylamine + 6'-Dehydro-6'-oxoparomamine <=> Aromatic aldehyde + Neamine

52707. R51735
   Isopropylamine + 6'-Dehydro-6'-oxoparomamine <=> Acetone + Neamine

52708. R51865
   Succinate semialdehyde + Neamine <=> 4-Aminobutanoate + 6'-Dehydro-6'-oxoparomamine

52709. R51950
   Taurine + 6'-Dehydro-6'-oxoparomamine <=> Sulfoacetaldehyde + Neamine

52710. R52116
   Pyridoxamine + 6'-Dehydro-6'-oxoparomamine <=> Pyridoxal + Neamine

52711. R52240
   Prephenate + Neamine <=> L-Arogenate + 6'-Dehydro-6'-oxoparomamine

52712. R52366
   2-Oxoadipate + Neamine <=> L-2-Aminoadipate + 6'-Dehydro-6'-oxoparomamine

52713. R52448
   4-(2-Aminophenyl)-2,4-dioxobutanoate + Neamine <=> L-Kynurenine + 6'-Dehydro-6'-oxoparomamine

52714. R52610
   3-Aminobutanoyl-CoA + 6'-Dehydro-6'-oxoparomamine <=> Acetoacetyl-CoA + Neamine

52715. R52730
   2-Methyl-3-oxopropanoate + Neamine <=> (R)-3-Amino-2-methylpropanoate + 6'-Dehydro-6'-oxoparomamine

52716. R50926
   Putrescine + 2-Methyl-3-oxopropanoate <=> 4-Aminobutyraldehyde + (R)-3-Amino-2-methylpropanoate

52717. R51076
   3-Methyl-2-oxobutanoic acid + (R)-3-Amino-2-methylpropanoate <=> L-Valine + 2-Methyl-3-oxopropanoate

52718. R51045
   3-Methyl-2-oxobutanoic acid + L-Kynurenine <=> L-Valine + 4-(2-Aminophenyl)-2,4-dioxobutanoate

52719. R50810
   L-Leucine + 4-(2-Aminophenyl)-2,4-dioxobutanoate <=> 4-Methyl-2-oxopentanoate + L-Kynurenine

52720. R50802
   4-Methyl-2-oxopentanoate + 3-Aminopropane-1,2-diol <=> L-Leucine + D-Glyceraldehyde

52721. R50803
   4-Methyl-2-oxopentanoate + Tryptamine <=> L-Leucine + Indole-3-acetaldehyde

52722. R50804
   4-Methyl-2-oxopentanoate + Phenethylamine <=> L-Leucine + Phenylacetaldehyde

52723. R50805
   L-Leucine + 2-Oxohexanoic acid <=> 4-Methyl-2-oxopentanoate + L-Norleucine

52724. R49312
   Aldehyde + L-Norleucine <=> Primary amine + 2-Oxohexanoic acid

52725. R49279
   Aldehyde + 3,4-Dihydroxy-L-phenylalanine <=> Primary amine + 3-(3,4-Dihydroxyphenyl)pyruvate

52726. R48896
   L-Arginine + 3-(3,4-Dihydroxyphenyl)pyruvate <=> 3,4-Dihydroxy-L-phenylalanine + 5-Guanidino-2-oxopentanoate

52727. R48886
   L-Arginine + 3-Phosphonooxypyruvate <=> O-Phospho-L-serine + 5-Guanidino-2-oxopentanoate

52728. R48888
   L-Arginine + 2-Dehydro-D-galactonate <=> 2-Amino-2-deoxy-D-gluconate + 5-Guanidino-2-oxopentanoate

52729. R49033
   L-Glutamine + 2-Dehydro-D-galactonate <=> 2-Oxoglutaramate + 2-Amino-2-deoxy-D-gluconate

52730. R49177
   Hydroxypyruvate + 2-Amino-2-deoxy-D-gluconate <=> L-Serine + 2-Dehydro-D-galactonate

52731. R49333
   Aldehyde + 2-Amino-2-deoxy-D-gluconate <=> Primary amine + 2-Dehydro-D-galactonate

52732. R49465
   L-Methionine + 2-Dehydro-D-galactonate <=> 4-Methylthio-2-oxobutanoic acid + 2-Amino-2-deoxy-D-gluconate

52733. R49428
   4-Methylthio-2-oxobutanoic acid + 3-Aminopropane-1,2-diol <=> L-Methionine + D-Glyceraldehyde

52734. R47878
   Pyruvate + 3-Aminopropane-1,2-diol <=> L-Alanine + D-Glyceraldehyde

52735. R47874
   Pyruvate + 5-Hydroxykynurenine <=> L-Alanine + 4-(2-Amino-5-hydroxyphenyl)-2,4-dioxobutanoate

52736. R47876
   Pyruvate + 4-Hydroxy-4-methylglutamate <=> L-Alanine + Parapyruvate

52737. R47877
   L-Alanine + 2-Oxo-3-hydroxy-4-phosphobutanoate <=> Pyruvate + O-Phospho-4-hydroxy-L-threonine

52738. R47879
   Pyruvate + Clavaminic acid <=> L-Alanine + Clavulanate-9-aldehyde

52739. R47886
   L-Alanine + Hydroxypyruvaldehyde phosphate <=> Pyruvate + 3-Amino-2-oxopropyl phosphate

52740. R47887
   Pyruvate + 3,5-Dihydroxy-phenylglycine <=> L-Alanine + 3,5-Dihydroxyphenylglyoxylate

52741. R47732
   S-Adenosyl-4-methylthio-2-oxobutanoate + 3,5-Dihydroxy-phenylglycine <=> S-Adenosyl-L-methionine|S-Adenosylmethionine|AdoMet|SAM| + 3,5-Dihydroxyphenylglyoxylate

52742. R48196
   Oxaloacetate + 3,5-Dihydroxy-phenylglycine <=> L-Aspartate + 3,5-Dihydroxyphenylglyoxylate

52743. R48347
   Glyoxylate + 3,5-Dihydroxy-phenylglycine <=> Glycine + 3,5-Dihydroxyphenylglyoxylate

52744. R48496
   Amino acid + 3,5-Dihydroxyphenylglyoxylate <=> 2-Oxo acid + 3,5-Dihydroxy-phenylglycine

52745. R48485
   Amino acid + Clavulanate-9-aldehyde <=> 2-Oxo acid + Clavaminic acid

52746. R48486
   Amino acid + Aminoacetaldehyde <=> 2-Oxo acid + Ethylendiamine dihydroiodide

52747. R48337
   Glyoxylate + Ethylendiamine dihydroiodide <=> Glycine + Aminoacetaldehyde

52748. R48309
   Glyoxylate + Cephalosporin C <=> Glycine + (7R)-7-(5-Carboxy-5-oxopentanoyl)aminocephalosporinate

52749. R48115
   Oxaloacetate + Cephalosporin C <=> L-Aspartate + (7R)-7-(5-Carboxy-5-oxopentanoyl)aminocephalosporinate

52750. R48714
   Cephalosporin C + 6-Amino-2-oxohexanoate <=> L-Lysine + (7R)-7-(5-Carboxy-5-oxopentanoyl)aminocephalosporinate

52751. R48715
   L-Lysine + (7R)-7-(5-Carboxy-5-oxopentanoyl)aminocephalosporinate <=> Cephalosporin C + L-2-Aminoadipate 6-semialdehyde

52752. R48713
   L-Lysine + N-Succinyl-2-L-amino-6-oxoheptanedioate <=> L-2-Aminoadipate 6-semialdehyde + N-Succinyl-LL-2,6-diaminoheptanedioate

52753. R48717
   L-Lysine + 2-Aminomalonate semialdehyde <=> 3-Amino-L-alanine + L-2-Aminoadipate 6-semialdehyde

52754. R48164
   Oxaloacetate + 3-Amino-L-alanine <=> L-Aspartate + 2-Aminomalonate semialdehyde

52755. R48109
   Oxaloacetate + 5-Hydroxy-L-tryptophan <=> L-Aspartate + 5-Hydroxyindolepyruvate

52756. R47702
   S-Adenosyl-L-methionine|S-Adenosylmethionine|AdoMet|SAM| + 5-Hydroxyindolepyruvate <=> 5-Hydroxy-L-tryptophan + S-Adenosyl-4-methylthio-2-oxobutanoate

52757. R47699
   S-Adenosyl-4-methylthio-2-oxobutanoate + 3-Methoxytyramine <=> S-Adenosyl-L-methionine|S-Adenosylmethionine|AdoMet|SAM| + 3-Methoxy-4-hydroxyphenylacetaldehyde

52758. R47700
   Serotonin + S-Adenosyl-4-methylthio-2-oxobutanoate <=> S-Adenosyl-L-methionine|S-Adenosylmethionine|AdoMet|SAM| + 5-Hydroxyindoleacetaldehyde

52759. R47704
   S-Adenosyl-4-methylthio-2-oxobutanoate + L-Normetanephrine <=> S-Adenosyl-L-methionine|S-Adenosylmethionine|AdoMet|SAM| + 3-Methoxy-4-hydroxyphenylglycolaldehyde

52760. R47708
   1,3-Diaminopropane + S-Adenosyl-4-methylthio-2-oxobutanoate <=> S-Adenosyl-L-methionine|S-Adenosylmethionine|AdoMet|SAM| + 3-Aminopropanal

52761. R47709
   S-Adenosyl-L-methionine|S-Adenosylmethionine|AdoMet|SAM| + 4-(2-Amino-5-hydroxyphenyl)-2,4-dioxobutanoate <=> S-Adenosyl-4-methylthio-2-oxobutanoate + 5-Hydroxykynurenine

52762. R47713
   S-Adenosyl-4-methylthio-2-oxobutanoate + N-Methylhistamine <=> S-Adenosyl-L-methionine|S-Adenosylmethionine|AdoMet|SAM| + Methylimidazole acetaldehyde

52763. R47715
   S-Adenosyl-L-methionine|S-Adenosylmethionine|AdoMet|SAM| + Methyloxaloacetate <=> L-threo-3-Methylaspartate + S-Adenosyl-4-methylthio-2-oxobutanoate

52764. R48152
   L-Aspartate + Methyloxaloacetate <=> Oxaloacetate + L-threo-3-Methylaspartate

52765. R48330
   Glyoxylate + L-threo-3-Methylaspartate <=> Glycine + Methyloxaloacetate

52766. R48310
   Glyoxylate + 3-Amino-L-alanine <=> Glycine + 2-Aminomalonate semialdehyde

52767. R48311
   Glyoxylate + Histamine <=> Glycine + Imidazole-4-acetaldehyde

52768. R48314
   Glyoxylate + 3-Methoxytyramine <=> Glycine + 3-Methoxy-4-hydroxyphenylacetaldehyde

52769. R48315
   Glyoxylate + Serotonin <=> Glycine + 5-Hydroxyindoleacetaldehyde

52770. R48316
   Glyoxylate + 3-Hydroxykynurenine <=> Glycine + 4-(2-Amino-3-hydroxyphenyl)-2,4-dioxobutanoate

52771. R48317
   Glyoxylate + 5-Hydroxy-L-tryptophan <=> Glycine + 5-Hydroxyindolepyruvate

52772. R48319
   Glyoxylate + L-Normetanephrine <=> Glycine + 3-Methoxy-4-hydroxyphenylglycolaldehyde

52773. R48322
   Glyoxylate + N6-Acetyl-L-lysine <=> Glycine + 6-Acetamido-2-oxohexanoate

52774. R48323
   Glyoxylate + 1,3-Diaminopropane <=> Glycine + 3-Aminopropanal

52775. R48324
   Glyoxylate + 5-Hydroxykynurenine <=> Glycine + 4-(2-Amino-5-hydroxyphenyl)-2,4-dioxobutanoate

52776. R48325
   Glyoxylate + N2-Succinyl-L-ornithine <=> Glycine + N-Succinyl-L-glutamate 5-semialdehyde

52777. R48326
   Glyoxylate + N-Acetylputrescine <=> Glycine + N4-Acetylaminobutanal

52778. R48327
   Glyoxylate + 2,5-Diaminohexanoate <=> Glycine + 2-Amino-5-oxohexanoate

52779. R48328
   Glyoxylate + N-Methylhistamine <=> Glycine + Methylimidazole acetaldehyde

52780. R48331
   Glyoxylate + 4-Hydroxy-4-methylglutamate <=> Glycine + Parapyruvate

52781. R48332
   Glyoxylate + 4-Methylene-L-glutamate <=> Glycine + 4-Methylene-2-oxoglutarate

52782. R48333
   Glyoxylate + O-Phospho-4-hydroxy-L-threonine <=> Glycine + 2-Oxo-3-hydroxy-4-phosphobutanoate

52783. R48334
   Glyoxylate + 6-Aminohexanoate <=> Glycine + Adipate semialdehyde

52784. R48335
   Glyoxylate + D-Norvaline <=> Glycine + 2-Oxopentanoic acid

52785. R48336
   Glyoxylate + Clavaminic acid <=> Glycine + Clavulanate-9-aldehyde

52786. R48338
   Glyoxylate + L-beta-Phenylalanine <=> Glycine + 3-Oxo-3-phenylpropanoate

52787. R48339
   Glyoxylate + 3-Methylbutanamine <=> Glycine + 3-Methylbutanal

52788. R48340
   Glyoxylate + 1-Phenylethylamine <=> Glycine + Acetophenone

52789. R48342
   Glyoxylate + N-Methylputrescine <=> Glycine + 4-Methylaminobutanal

52790. R48343
   Glyoxylate + 1-(p-Hydroxyphenyl)ethylamine <=> Glycine + 4'-Hydroxyacetophenone

52791. R48792
   Glyoxylate + (S)-Ureidoglycine <=> Glycine + Oxalureate

52792. R126811
   H2O + Glycyl-tRNA(Gly) <=> Glycine + tRNA

52793. R129643
   H2O + Glycolithocholate <=> Glycine + Lithocholic acid

52794. R20573
   Oxygen + 2 H+ + Lithocholic acid <=> H2O + Murideoxycholic acid

52795. R42952
   UDP-glucuronate + Murideoxycholic acid <=> UDP + 6alpha-Glucuronosylhyodeoxycholate

52796. R43831
   GDP-D-mannuronate + Murideoxycholic acid <=> GDP + 6alpha-Glucuronosylhyodeoxycholate

52797. R44756
   dTDP-D-galacturonate + Murideoxycholic acid <=> dTDP + 6alpha-Glucuronosylhyodeoxycholate

52798. R44611
   dTDP + Bilirubin beta-diglucuronide <=> dTDP-D-galacturonate + Bilirubin-glucuronoside

52799. R44612
   dTDP-D-galacturonate + Estriol <=> dTDP + 16-Glucuronide-estriol

52800. R44613
   dTDP + Trigalactosyl-diacylglycerol <=> dTDP-glucose + Digalactosyl-diacylglycerol

52801. R43298
   UDP + Trigalactosyl-diacylglycerol <=> UDP-glucose + Digalactosyl-diacylglycerol

52802. R42390
   UDP-glucose + Fisetin <=> UDP + Fisetin 8-C-glucoside

52803. R45812
   GDP-mannose + Fisetin <=> GDP + Fisetin 8-C-glucoside

52804. R42392
   UDP-glucose + Bellidifolin <=> UDP + Swertianolin

52805. R45813
   GDP-mannose + Bellidifolin <=> GDP + Swertianolin

52806. R129246
   D-Glucose + Bellidifolin <=> H2O + Swertianolin

52807. R42393
   UDP-glucose + Demethylbellidifolin <=> UDP + Norswertianolin

52808. R45814
   GDP-mannose + Demethylbellidifolin <=> GDP + Norswertianolin

52809. R129247
   D-Glucose + Demethylbellidifolin <=> H2O + Norswertianolin

52810. R42394
   UDP-glucose + Hispidulin <=> UDP + Homoplantaginin

52811. R43453
   GDP-mannose + Hispidulin <=> GDP + Homoplantaginin

52812. R128588
   H2O + Homoplantaginin <=> D-Glucose + Hispidulin

52813. R63568
   Orthophosphate + Psychosine <=> D-Glucose + Sphingosine 1-phosphate

52814. R63587
   Orthophosphate + beta-D-Mannosylphosphodecaprenol <=> D-Glucose + di-trans,poly-cis-Decaprenyl diphosphate

52815. R63604
   Orthophosphate + 4-Nitrophenol-alpha-D-galactopyranoside <=> D-Glucose + 4-Nitrophenyl phosphate

52816. R19339
   2 NADPH + Oxygen + H+ + 4-Nitrophenyl phosphate <=> H2O + 2 NADP+|NADP|Nicotinamideadenine dinucleotide phosphate|beta-Nicotinamideadenine dinucleotide phosphate|TPN|Triphosphopyridinenucleotide| + Orthophosphate + 4-Nitrophenol

52817. R17828
   2 NADPH + Oxygen + H+ + Karakin <=> H2O + 2 NADP+|NADP|Nicotinamideadenine dinucleotide phosphate|beta-Nicotinamideadenine dinucleotide phosphate|TPN|Triphosphopyridinenucleotide| + beta-Nitropropanoate + Coronarian

52818. R17829
   2 NADPH + Oxygen + H+ + Karakin <=> H2O + 2 NADP+|NADP|Nicotinamideadenine dinucleotide phosphate|beta-Nicotinamideadenine dinucleotide phosphate|TPN|Triphosphopyridinenucleotide| + beta-Nitropropanoate + Cibarian

52819. R127008
   H2O + Karakin <=> beta-Nitropropanoate + Coronarian

52820. R127009
   H2O + Karakin <=> beta-Nitropropanoate + Cibarian

52821. R129489
   H2O + beta-Nitropropanoate <=> Nitrite + 3-Hydroxypropanoate

52822. R19279
   2 NADPH + Oxygen + H+ + 4-Nitroacetophenone <=> H2O + 2 NADP+|NADP|Nicotinamideadenine dinucleotide phosphate|beta-Nicotinamideadenine dinucleotide phosphate|TPN|Triphosphopyridinenucleotide| + Nitrite + 4'-Hydroxyacetophenone

52823. R17865
   2 NADPH + Oxygen + H+ + Ammeline <=> H2O + 2 NADP+|NADP|Nicotinamideadenine dinucleotide phosphate|beta-Nicotinamideadenine dinucleotide phosphate|TPN|Triphosphopyridinenucleotide| + Ammonia + Ammelide

52824. R17867
   2 NADPH + Oxygen + H+ + 2-Chloro-4-hydroxy-6-amino-1,3,5-triazine <=> H2O + 2 NADP+|NADP|Nicotinamideadenine dinucleotide phosphate|beta-Nicotinamideadenine dinucleotide phosphate|TPN|Triphosphopyridinenucleotide| + Ammonia + 6-Chloro-1,3,5-triazine-2,4(1H,3H)-dione

52825. R17870
   2 NADPH + Oxygen + H+ + Melamine <=> H2O + 2 NADP+|NADP|Nicotinamideadenine dinucleotide phosphate|beta-Nicotinamideadenine dinucleotide phosphate|TPN|Triphosphopyridinenucleotide| + Ammonia + Ammeline

52826. R17888
   2 NADPH + Oxygen + H+ + Ergine <=> H2O + 2 NADP+|NADP|Nicotinamideadenine dinucleotide phosphate|beta-Nicotinamideadenine dinucleotide phosphate|TPN|Triphosphopyridinenucleotide| + Ammonia + Lysergic acid

52827. R130257
   H2O + Ergine <=> Ammonia + Lysergic acid

52828. R137055
   H2O + ATP + Lysergic acid + alpha-Naphthylacetamide <=> Diphosphate + AMP + Ergine + 1-Naphthaleneacetic acid sodium salt

52829. R134930
   H2O + ATP + 3-Oxobutanamide + 1-Naphthaleneacetic acid sodium salt <=> Diphosphate + AMP + Acetoacetate + alpha-Naphthylacetamide

52830. R134931
   H2O + ATP + HBA + 1-Naphthaleneacetic acid sodium salt <=> Diphosphate + AMP + (R)-3-Hydroxybutanoate + alpha-Naphthylacetamide

52831. R134932
   H2O + ATP + Dodecanamide + 1-Naphthaleneacetic acid sodium salt <=> Diphosphate + AMP + Dodecanoic acid + alpha-Naphthylacetamide

52832. R134945
   H2O + ATP + alpha-Naphthylacetamide + Cobyrinate c-monamide <=> Diphosphate + AMP + Cob(II)yrinate a,c diamide + 1-Naphthaleneacetic acid sodium salt

52833. R134978
   H2O + ATP + alpha-Naphthylacetamide + (R)-Piperazine-2-carboxylate <=> Diphosphate + AMP + 1-Naphthaleneacetic acid sodium salt + (R)-Piperazine-2-carboxamide

52834. R135012
   H2O + ATP + alpha-Naphthylacetamide + Pyrazinoic acid <=> Diphosphate + AMP + Pyrazinamide + 1-Naphthaleneacetic acid sodium salt

52835. R135046
   H2O + ATP + alpha-Naphthylacetamide + N3-Fumaroyl-(S)-2,3-diaminopropanoate <=> Diphosphate + AMP + 1-Naphthaleneacetic acid sodium salt + 3-{[(2E)-4-Amino-4-oxobut-2-enoyl]amino}-L-alanine

52836. R135080
   H2O + ATP + Peptide + alpha-Naphthylacetamide <=> Diphosphate + AMP + Peptidyl amide + 1-Naphthaleneacetic acid sodium salt

52837. R135114
   H2O + ATP + L-Glutamate + alpha-Naphthylacetamide <=> Diphosphate + AMP + Isoglutamine + 1-Naphthaleneacetic acid sodium salt

52838. R48732
   L-Lysine + 4-Oxoglutaramate <=> 6-Amino-2-oxohexanoate + Isoglutamine

52839. R48733
   L-Lysine + 4-Oxoglutaramate <=> L-2-Aminoadipate 6-semialdehyde + Isoglutamine

52840. R48911
   L-Arginine + 4-Oxoglutaramate <=> 5-Guanidino-2-oxopentanoate + Isoglutamine

52841. R49056
   L-Glutamine + 4-Oxoglutaramate <=> 2-Oxoglutaramate + Isoglutamine

52842. R49200
   L-Serine + 4-Oxoglutaramate <=> Hydroxypyruvate + Isoglutamine